Path2Models BMID000000141507: Taurine and hypotaurine metabolism
Organism: Sulfolobus islandicus (strain M.16.4 / Kamchatka #3)
3 reactions and 5 genes.
The model assigns no subsystems; reactions are grouped by the KEGG pathway of their KEGG reaction, so a group may be only a fragment of its pathway. Arrows are two-way because the pipeline did not curate directions.

1. (5-L-glutamyl)-peptide:taurine 5-glutamyltransferase (MNXR59275_i), EC 2.3.2.2
   taurine + (5-L-Glutamyl)-peptide <-> a peptide + 5-Glutamyl-taurine  (intracellular)
   Genes: M164_RS10780 [M164_2147]

2. L-glutamate:NAD+ oxidoreductase (deaminating) (MNXR32818_i), EC 1.4.1.2, 1.4.1.3, 1.4.1.4
   H2O + NAD(+) + L-glutamate <-> H(+) + NADH(2-) + NH4(+) + 2-oxoglutarate  (intracellular)
   Genes: M164_RS03585 [M164_0729] or M164_RS04700 [M164_0954] or M164_RS06455 [M164_1308]

3. taurine:2-oxoglutarate aminotransferase (MNXR33690_i), EC 2.6.1.55
   2-oxoglutarate + taurine <-> sulfoacetaldehyde + L-glutamate  (intracellular)
   Genes: M164_RS12890 [M164_2581]